universal_model (complicatedZ/CGP): Squalene and cholesterol synthesis
Organism: an organism or community that the file does not name
7 reactions and 9 genes.

- Farnesyl diphosphate <=> Diphosphate + alpha-Farnesene in the cytosol. (2E,6E)-farnesyl-diphosphate diphosphate-lyase(alpha-farnesene-forming), encoded by WP_004639118.1 or HMPREF0015_RS08415.
- CoA + H+ + Hydroxymethylglutaryl-CoA <=> Acetoacetyl-CoA + Acetyl-CoA + H2O in the cytosol. Hydroxymethylglutaryl CoA synthase (EC 2.3.3.10), encoded by Bacillus_subtilis_B_1__.RAST.CDS.3156 or Bacillus_subtilis_B_1__.RAST.CDS.2394.
- 2 H+ + 2 NADH + Hydroxymethylglutaryl-CoA => CoA + 2 NAD+ + (R)-mevalonate in the cytosol. Hydroxymethylglutaryl CoA reductase (ir) (EC 1.1.1.88), encoded by EFDG_RS0105660.
- ATP + (R)-mevalonate => ADP + H+ + (R)-5-phosphonatomevalonate(3-) in the cytosol. Mevalonate Kinase (ATP) Cytosol, encoded by g.29550.CDS.1580.
- ATP + (R)-5-phosphonatomevalonate(3-) => ADP + (R)-5-Diphosphomevalonate in the cytosol. Phosphomevalonate Kinase, Cytosol, encoded by g.29867.CDS.1068.
- ATP + (R)-5-Diphosphomevalonate => ADP + CO2 + Isopentenyl diphosphate + phosphate in the cytosol. Diphosphomevalonate Decarboxylase, Cytosol, encoded by WP_004638447.1.
- Isopentenyl diphosphate <=> Dimethylallyl diphosphate in the cytosol. Isopentenyl-Diphosphate D-Isomerase (EC 5.3.3.2), encoded by g.2555.peg.295.